Exchange and demand reactions in Pseudomonas putida KT2440
Subsystem of cdm-EX_zn2_e1-no_metals_zincContext_Model (extrevaro/e-merlin), a genome-scale metabolic model of Pseudomonas putida KT2440. It holds 53 reactions.

Boundary reactions, extracellular space, both ways: Calcium; Cob(I)alamin; Chloride; Co2+; Copper; L-Cysteine; Fe2+; Iron (Fe3+); D-Glucose; L-Glutamate; H2O; H+; L-Histidine; Hypoxanthine; L-Isoleucine; Potassium; L-Leucine; L-Lysine; L-Methionine; Magnesium; Manganese; Molybdate; Sodium; Nicotinate; Ammonium; Nickel; L-Phenylalanine; Protoheme C34H30FeN4O4; Phosphate; (R)-Pantothenate; L-Proline; L-Serine; Sulfate; L-Threonine; L-Tryptophan; L-Tyrosine; Uridine; L-Valine; Zinc; L-Alanine; L-Arginine.

Boundary reactions, extracellular space, leaves the system: CO2; Formaldehyde; D-Gluconate; Glycolate C2H3O3; Isocitrate; D-Lactate; Ornithine; Oxalate; Pyruvate; Acetate; D-Alanyl-D-alanine.

Boundary reactions, extracellular space, enters the system: O2.